Pathway: Fatty acid biosynthesis - Listeria monocytogenes SLCC2755 (serotype 1/2b)
KEGG pathway lmw00061
Organism: Listeria monocytogenes SLCC2755 (serotype 1/2b) (Prokaryotes > Bacteria > Bacilli > Listeria)
Derived from the reference map by orthology, which does not show that the pathway is active here.
Class: Metabolism > Lipid metabolism

Fatty acid biosynthesis, elongation (module M00083, complete in this genome)
Step 1: Acetyl-[acyl-carrier protein] + Malonyl-[acyl-carrier protein] => Acetoacetyl-[acp]. Acetyl-[acyl-carrier protein] + Malonyl-[acyl-carrier protein] <=> Acetoacetyl-[acp] + CO2 + Acyl-carrier protein (R04355, EC 2.3.1.179). Catalysed by 3-oxoacyl-[acyl-carrier-protein] synthase II: fabF (LMOSLCC2755_2269).
Step 2: Acetoacetyl-[acp] <=> (3R)-3-Hydroxybutanoyl-[acyl-carrier protein]. (3R)-3-Hydroxybutanoyl-[acyl-carrier protein] + NADP+ <=> Acetoacetyl-[acp] + NADPH + H+ (R04533, EC 1.1.1.100). Catalysed by 3-oxoacyl-[acyl-carrier protein] reductase: LMOSLCC2755_1398, LMOSLCC2755_2836, fabG (LMOSLCC2755_1868).
Step 3: (3R)-3-Hydroxybutanoyl-[acyl-carrier protein] <=> But-2-enoyl-[acyl-carrier protein]. (3R)-3-Hydroxybutanoyl-[acyl-carrier protein] <=> But-2-enoyl-[acyl-carrier protein] + H2O (R04428, EC 4.2.1.59). Catalysed by 3-hydroxyacyl-[acyl-carrier-protein] dehydratase: fabZ (LMOSLCC2755_2530).
Step 4: But-2-enoyl-[acyl-carrier protein] <=> Butyryl-[acp]. Butyryl-[acp] + NAD+ <=> But-2-enoyl-[acyl-carrier protein] + NADH + H+ (R04429, EC 1.3.1.9). Catalysed by enoyl-[acyl-carrier protein] reductase I: fabI (LMOSLCC2755_0971); enoyl-[acyl-carrier protein] reductase II: LMOSLCC2755_0814. Alternatively: Butyryl-[acp] + NADP+ <=> But-2-enoyl-[acyl-carrier protein] + NADPH + H+ (R04430, EC 1.3.1.10, 1.3.1.104). Catalysed by enoyl-[acyl-carrier protein] reductase I: fabI; enoyl-[acyl-carrier protein] reductase III: fabL (LMOSLCC2755_1700).
Step 5: Butyryl-[acp] + Malonyl-[acyl-carrier protein] => 3-Oxohexanoyl-[acp]. Butyryl-[acp] + Malonyl-[acyl-carrier protein] <=> 3-Oxohexanoyl-[acp] + CO2 + Acyl-carrier protein (R04952, EC 2.3.1.179). Catalysed by 3-oxoacyl-[acyl-carrier-protein] synthase II: fabF.
Step 6: 3-Oxohexanoyl-[acp] <=> (3R)-3-Hydroxyhexanoyl-[acyl-carrier protein]. (3R)-3-Hydroxyhexanoyl-[acyl-carrier protein] + NADP+ <=> 3-Oxohexanoyl-[acp] + NADPH + H+ (R04953, EC 1.1.1.100). Catalysed by 3-oxoacyl-[acyl-carrier protein] reductase: LMOSLCC2755_1398, LMOSLCC2755_2836, fabG.
Step 7: (3R)-3-Hydroxyhexanoyl-[acyl-carrier protein] <=> trans-Hex-2-enoyl-[acp]. (3R)-3-Hydroxyhexanoyl-[acyl-carrier protein] <=> trans-Hex-2-enoyl-[acp] + H2O (R04954, EC 4.2.1.59). Catalysed by 3-hydroxyacyl-[acyl-carrier-protein] dehydratase: fabZ.
Step 8: trans-Hex-2-enoyl-[acp] <=> Hexanoyl-[acp]. Hexanoyl-[acp] + NAD+ <=> trans-Hex-2-enoyl-[acp] + NADH + H+ (R04955, EC 1.3.1.9). Catalysed by enoyl-[acyl-carrier protein] reductase I: fabI; enoyl-[acyl-carrier protein] reductase II: LMOSLCC2755_0814. Alternatively: Hexanoyl-[acp] + NADP+ <=> trans-Hex-2-enoyl-[acp] + NADPH + H+ (R04956, EC 1.3.1.10, 1.3.1.104). Catalysed by enoyl-[acyl-carrier protein] reductase I: fabI; enoyl-[acyl-carrier protein] reductase III: fabL.
Step 9: Hexanoyl-[acp] + Malonyl-[acyl-carrier protein] => 3-Oxooctanoyl-[acp]. Hexanoyl-[acp] + Malonyl-[acyl-carrier protein] <=> 3-Oxooctanoyl-[acp] + CO2 + Acyl-carrier protein (R04957, EC 2.3.1.179). Catalysed by 3-oxoacyl-[acyl-carrier-protein] synthase II: fabF.
Step 10: 3-Oxooctanoyl-[acp] <=> (3R)-3-Hydroxyoctanoyl-[acyl-carrier protein]. (3R)-3-Hydroxyoctanoyl-[acyl-carrier protein] + NADP+ <=> 3-Oxooctanoyl-[acp] + NADPH + H+ (R04536, EC 1.1.1.100). Catalysed by 3-oxoacyl-[acyl-carrier protein] reductase: LMOSLCC2755_1398, LMOSLCC2755_2836, fabG.
Step 11: (3R)-3-Hydroxyoctanoyl-[acyl-carrier protein] <=> trans-Oct-2-enoyl-[acp]. (3R)-3-Hydroxyoctanoyl-[acyl-carrier protein] <=> trans-Oct-2-enoyl-[acp] + H2O (R04537, EC 4.2.1.59). Catalysed by 3-hydroxyacyl-[acyl-carrier-protein] dehydratase: fabZ.
Step 12: trans-Oct-2-enoyl-[acp] <=> Octanoyl-[acp]. Octanoyl-[acp] + NAD+ <=> trans-Oct-2-enoyl-[acp] + NADH + H+ (R04958, EC 1.3.1.9). Catalysed by enoyl-[acyl-carrier protein] reductase I: fabI; enoyl-[acyl-carrier protein] reductase II: LMOSLCC2755_0814. Alternatively: Octanoyl-[acp] + NADP+ <=> trans-Oct-2-enoyl-[acp] + NADPH + H+ (R04959, EC 1.3.1.10, 1.3.1.104). Catalysed by enoyl-[acyl-carrier protein] reductase I: fabI; enoyl-[acyl-carrier protein] reductase III: fabL.
Step 13: Octanoyl-[acp] + Malonyl-[acyl-carrier protein] => 3-Oxodecanoyl-[acp]. Octanoyl-[acp] + Malonyl-[acyl-carrier protein] <=> 3-Oxodecanoyl-[acp] + CO2 + Acyl-carrier protein (R04960, EC 2.3.1.179). Catalysed by 3-oxoacyl-[acyl-carrier-protein] synthase II: fabF.
Step 14: 3-Oxodecanoyl-[acp] <=> (3R)-3-Hydroxydecanoyl-[acyl-carrier protein]. (3R)-3-Hydroxydecanoyl-[acyl-carrier protein] + NADP+ <=> 3-Oxodecanoyl-[acp] + NADPH (R04534, EC 1.1.1.100). Catalysed by 3-oxoacyl-[acyl-carrier protein] reductase: LMOSLCC2755_1398, LMOSLCC2755_2836, fabG.
Step 15: (3R)-3-Hydroxydecanoyl-[acyl-carrier protein] <=> trans-Dec-2-enoyl-[acp]. (3R)-3-Hydroxydecanoyl-[acyl-carrier protein] <=> trans-Dec-2-enoyl-[acp] + H2O (R04535, EC 4.2.1.59). Catalysed by 3-hydroxyacyl-[acyl-carrier-protein] dehydratase: fabZ.
Step 16: trans-Dec-2-enoyl-[acp] <=> Decanoyl-[acp]. Decanoyl-[acp] + NAD+ <=> trans-Dec-2-enoyl-[acp] + NADH + H+ (R04961, EC 1.3.1.9). Catalysed by enoyl-[acyl-carrier protein] reductase I: fabI; enoyl-[acyl-carrier protein] reductase II: LMOSLCC2755_0814. Alternatively: Decanoyl-[acp] + NADP+ <=> trans-Dec-2-enoyl-[acp] + NADPH + H+ (R04962, EC 1.3.1.10, 1.3.1.104). Catalysed by enoyl-[acyl-carrier protein] reductase I: fabI; enoyl-[acyl-carrier protein] reductase III: fabL.
Step 17: Decanoyl-[acp] + Malonyl-[acyl-carrier protein] => 3-Oxododecanoyl-[acp]. Decanoyl-[acp] + Malonyl-[acyl-carrier protein] <=> 3-Oxododecanoyl-[acp] + CO2 + Acyl-carrier protein (R04963, EC 2.3.1.179). Catalysed by 3-oxoacyl-[acyl-carrier-protein] synthase II: fabF.
Step 18: 3-Oxododecanoyl-[acp] <=> (3R)-3-Hydroxydodecanoyl-[acyl-carrier protein]. (3R)-3-Hydroxydodecanoyl-[acyl-carrier protein] + NADP+ <=> 3-Oxododecanoyl-[acp] + NADPH + H+ (R04964, EC 1.1.1.100). Catalysed by 3-oxoacyl-[acyl-carrier protein] reductase: LMOSLCC2755_1398, LMOSLCC2755_2836, fabG.
Step 19: (3R)-3-Hydroxydodecanoyl-[acyl-carrier protein] <=> trans-Dodec-2-enoyl-[acp]. (3R)-3-Hydroxydodecanoyl-[acyl-carrier protein] <=> trans-Dodec-2-enoyl-[acp] + H2O (R04965, EC 4.2.1.59). Catalysed by 3-hydroxyacyl-[acyl-carrier-protein] dehydratase: fabZ.
Step 20: trans-Dodec-2-enoyl-[acp] <=> Dodecanoyl-[acyl-carrier protein]. Dodecanoyl-[acyl-carrier protein] + NAD+ <=> trans-Dodec-2-enoyl-[acp] + NADH + H+ (R04724, EC 1.3.1.9). Catalysed by enoyl-[acyl-carrier protein] reductase I: fabI; enoyl-[acyl-carrier protein] reductase II: LMOSLCC2755_0814. Alternatively: Dodecanoyl-[acyl-carrier protein] + NADP+ <=> trans-Dodec-2-enoyl-[acp] + NADPH + H+ (R04725, EC 1.3.1.10, 1.3.1.104). Catalysed by enoyl-[acyl-carrier protein] reductase I: fabI; enoyl-[acyl-carrier protein] reductase III: fabL.
Step 21: Dodecanoyl-[acyl-carrier protein] + Malonyl-[acyl-carrier protein] => 3-Oxotetradecanoyl-[acp]. Dodecanoyl-[acyl-carrier protein] + Malonyl-[acyl-carrier protein] <=> 3-Oxotetradecanoyl-[acp] + CO2 + Acyl-carrier protein (R04726, EC 2.3.1.179). Catalysed by 3-oxoacyl-[acyl-carrier-protein] synthase II: fabF.
Step 22: 3-Oxotetradecanoyl-[acp] <=> (3R)-3-Hydroxytetradecanoyl-[acyl-carrier protein]. (3R)-3-Hydroxytetradecanoyl-[acyl-carrier protein] + NADP+ <=> 3-Oxotetradecanoyl-[acp] + NADPH + H+ (R04566, EC 1.1.1.100). Catalysed by 3-oxoacyl-[acyl-carrier protein] reductase: LMOSLCC2755_1398, LMOSLCC2755_2836, fabG.
Step 23: (3R)-3-Hydroxytetradecanoyl-[acyl-carrier protein] <=> trans-Tetradec-2-enoyl-[acp]. (3R)-3-Hydroxytetradecanoyl-[acyl-carrier protein] <=> trans-Tetradec-2-enoyl-[acp] + H2O (R04568, EC 4.2.1.59). Catalysed by 3-hydroxyacyl-[acyl-carrier-protein] dehydratase: fabZ.
Step 24: trans-Tetradec-2-enoyl-[acp] <=> Tetradecanoyl-[acp]. Tetradecanoyl-[acp] + NAD+ <=> trans-Tetradec-2-enoyl-[acp] + NADH + H+ (R04966, EC 1.3.1.9). Catalysed by enoyl-[acyl-carrier protein] reductase I: fabI; enoyl-[acyl-carrier protein] reductase II: LMOSLCC2755_0814. Alternatively: Tetradecanoyl-[acp] + NADP+ <=> trans-Tetradec-2-enoyl-[acp] + NADPH + H+ (R04967, EC 1.3.1.10, 1.3.1.104). Catalysed by enoyl-[acyl-carrier protein] reductase I: fabI; enoyl-[acyl-carrier protein] reductase III: fabL.
Step 25: Tetradecanoyl-[acp] + Malonyl-[acyl-carrier protein] => 3-Oxohexadecanoyl-[acp]. Tetradecanoyl-[acp] + Malonyl-[acyl-carrier protein] <=> 3-Oxohexadecanoyl-[acp] + CO2 + Acyl-carrier protein (R04968, EC 2.3.1.179). Catalysed by 3-oxoacyl-[acyl-carrier-protein] synthase II: fabF.
Step 26: 3-Oxohexadecanoyl-[acp] <=> (3R)-3-Hydroxypalmitoyl-[acyl-carrier protein]. (3R)-3-Hydroxypalmitoyl-[acyl-carrier protein] + NADP+ <=> 3-Oxohexadecanoyl-[acp] + NADPH + H+ (R04543, EC 1.1.1.100). Catalysed by 3-oxoacyl-[acyl-carrier protein] reductase: LMOSLCC2755_1398, LMOSLCC2755_2836, fabG.
Step 27: (3R)-3-Hydroxypalmitoyl-[acyl-carrier protein] <=> trans-Hexadec-2-enoyl-[acp]. (3R)-3-Hydroxypalmitoyl-[acyl-carrier protein] <=> trans-Hexadec-2-enoyl-[acp] + H2O (R04544, EC 4.2.1.59). Catalysed by 3-hydroxyacyl-[acyl-carrier-protein] dehydratase: fabZ.
Step 28: trans-Hexadec-2-enoyl-[acp] <=> Hexadecanoyl-[acp]. Hexadecanoyl-[acp] + NAD+ <=> trans-Hexadec-2-enoyl-[acp] + NADH + H+ (R04969, EC 1.3.1.9). Catalysed by enoyl-[acyl-carrier protein] reductase I: fabI; enoyl-[acyl-carrier protein] reductase II: LMOSLCC2755_0814. Alternatively: Hexadecanoyl-[acp] + NADP+ <=> trans-Hexadec-2-enoyl-[acp] + NADPH + H+ (R04970, EC 1.3.1.10, 1.3.1.104). Catalysed by enoyl-[acyl-carrier protein] reductase I: fabI; enoyl-[acyl-carrier protein] reductase III: fabL.

Fatty acid biosynthesis, initiation (module M00082, complete in this genome)
Step 1: Acetyl-CoA <=> Malonyl-CoA. ATP + Acetyl-CoA + HCO3- <=> ADP + Orthophosphate + Malonyl-CoA (R00742, EC 6.4.1.2). Catalysed by acetyl-CoA carboxylase, biotin carboxylase subunit: accC (LMOSLCC2755_1359); acetyl-CoA carboxylase carboxyl transferase subunit alpha: accA (LMOSLCC2755_1580); acetyl-CoA carboxylase carboxyl transferase subunit beta: accD (LMOSLCC2755_1581); acetyl-CoA carboxylase biotin carboxyl carrier protein: accB (LMOSLCC2755_1358).
Step 2: Malonyl-CoA => Malonyl-[acyl-carrier protein]. Malonyl-CoA + Acyl-carrier protein <=> CoA + Malonyl-[acyl-carrier protein] (R01626, EC 2.3.1.39). Catalysed by [acyl-carrier-protein] S-malonyltransferase: fabD (LMOSLCC2755_1869).
Step 3: From the substrate of step 1: Acetyl-CoA => Acetyl-[acyl-carrier protein]. Reaction R01624. No gene is listed for this step.
Step 4: Acetyl-[acyl-carrier protein] + Malonyl-[acyl-carrier protein] => Acetoacetyl-[acp]. Reaction R04355 (fabF), as in step 1 of module M00083.
- Alternative to steps 3-4: Acetyl-CoA + Malonyl-[acyl-carrier protein] => Acetoacetyl-[acp]. Acetyl-CoA + Malonyl-[acyl-carrier protein] <=> Acetoacetyl-[acp] + CoA + CO2 (R10707, EC 2.3.1.180). Catalysed by 3-oxoacyl-[acyl-carrier-protein] synthase III: fabH (LMOSLCC2755_2270).

Further reactions
- Acyl-[acyl-carrier protein] + Malonyl-[acyl-carrier protein] => 3-Oxoacyl-[acyl-carrier protein]. Acyl-[acyl-carrier protein] + Malonyl-[acyl-carrier protein] <=> 3-Oxoacyl-[acyl-carrier protein] + CO2 + Acyl-carrier protein (R02768, EC 2.3.1.179). Catalysed by 3-oxoacyl-[acyl-carrier-protein] synthase II: fabF.
- 3-Oxoacyl-[acyl-carrier protein] <=> (3R)-3-Hydroxyacyl-[acyl-carrier protein]. (3R)-3-Hydroxyacyl-[acyl-carrier protein] + NADP+ <=> 3-Oxoacyl-[acyl-carrier protein] + NADPH + H+ (R02767, EC 1.1.1.100). Catalysed by 3-oxoacyl-[acyl-carrier protein] reductase: LMOSLCC2755_1398, LMOSLCC2755_2836, fabG.
- (3R)-3-Hydroxyacyl-[acyl-carrier protein] <=> trans-2,3-Dehydroacyl-[acyl-carrier protein]. (3R)-3-Hydroxyacyl-[acyl-carrier protein] <=> trans-2,3-Dehydroacyl-[acyl-carrier protein] + H2O (R10208, EC 4.2.1.59). Catalysed by 3-hydroxyacyl-[acyl-carrier-protein] dehydratase: fabZ.
- trans-2,3-Dehydroacyl-[acyl-carrier protein] <=> Acyl-[acyl-carrier protein]. Acyl-[acyl-carrier protein] + NAD+ <=> trans-2,3-Dehydroacyl-[acyl-carrier protein] + NADH + H+ (R01403, EC 1.3.1.9). Catalysed by enoyl-[acyl-carrier protein] reductase I: fabI; enoyl-[acyl-carrier protein] reductase II: LMOSLCC2755_0814.
- trans-2,3-Dehydroacyl-[acyl-carrier protein] <=> Acyl-[acyl-carrier protein]. Acyl-[acyl-carrier protein] + NADP+ <=> trans-2,3-Dehydroacyl-[acyl-carrier protein] + NADPH + H+ (R01404, EC 1.3.1.10, 1.3.1.104). Catalysed by enoyl-[acyl-carrier protein] reductase I: fabI; enoyl-[acyl-carrier protein] reductase III: fabL.
- Hexadecanoyl-[acp] + Malonyl-[acyl-carrier protein] => 3-Oxostearoyl-[acp]. Hexadecanoyl-[acp] + Malonyl-[acyl-carrier protein] <=> 3-Oxostearoyl-[acp] + Acyl-carrier protein + CO2 (R07762, EC 2.3.1.179). Catalysed by 3-oxoacyl-[acyl-carrier-protein] synthase II: fabF.
- 3-Oxostearoyl-[acp] <=> (3R)-3-Hydroxyoctadecanoyl-[acyl-carrier protein]. 3-Oxostearoyl-[acp] + NADPH + H+ <=> (3R)-3-Hydroxyoctadecanoyl-[acyl-carrier protein] + NADP+ (R07763, EC 1.1.1.100). Catalysed by 3-oxoacyl-[acyl-carrier protein] reductase: LMOSLCC2755_1398, LMOSLCC2755_2836, fabG.
- (3R)-3-Hydroxyoctadecanoyl-[acyl-carrier protein] <=> (2E)-Octadecenoyl-[acp]. (3R)-3-Hydroxyoctadecanoyl-[acyl-carrier protein] <=> (2E)-Octadecenoyl-[acp] + H2O (R07764, EC 2.3.1.-, 4.2.1.-). Catalysed by 3-hydroxyacyl-[acyl-carrier-protein] dehydratase: fabZ.
- (2E)-Octadecenoyl-[acp] <=> Octadecanoyl-[acyl-carrier protein]. (2E)-Octadecenoyl-[acp] + NADH + H+ <=> Octadecanoyl-[acyl-carrier protein] + NAD+ (R07765, EC 1.3.1.9). Catalysed by enoyl-[acyl-carrier protein] reductase I: fabI; enoyl-[acyl-carrier protein] reductase II: LMOSLCC2755_0814.

Other genes on the map
- acpA (LMOSLCC2755_1867): acyl carrier protein [K02078]

Modules complete in this genome
- Fatty acid biosynthesis, initiation (M00082)
- Fatty acid biosynthesis, elongation (M00083)
